A KEGG organism pathway
Organism: Cupriavidus sp. KK10 (Prokaryotes > Bacteria > Betaproteobacteria > Cupriavidus)
Genes are placed on KEGG's reference pathway by orthology. The organism may not use every step.

Reaction sequence 1
(1) L-Glutamate => L-Glutamyl 5-phosphate. ATP + L-Glutamate <=> ADP + L-Glutamyl 5-phosphate (R00239, EC 2.7.2.11). Catalysed by glutamate 5-kinase: KB879_28550.
(2) L-Glutamyl 5-phosphate => L-Glutamate 5-semialdehyde. L-Glutamate 5-semialdehyde + Orthophosphate + NADP+ <=> L-Glutamyl 5-phosphate + NADPH + H+ (R03313, EC 1.2.1.41). Catalysed by glutamate-5-semialdehyde dehydrogenase: KB879_28100.
(3) L-Glutamate 5-semialdehyde <=> (S)-1-Pyrroline-5-carboxylate. L-Glutamate 5-semialdehyde <=> (S)-1-Pyrroline-5-carboxylate + H2O (R03314). Non-enzymatic.
(4) (S)-1-Pyrroline-5-carboxylate <=> L-Proline. L-Proline + NADP+ <=> (S)-1-Pyrroline-5-carboxylate + NADPH + H+ (R01251, EC 1.5.1.2). Catalysed by pyrroline-5-carboxylate reductase: KB879_27945.

Reaction sequence 2
(1) L-Proline => (S)-1-Pyrroline-5-carboxylate. L-Proline + Quinone <=> (S)-1-Pyrroline-5-carboxylate + Hydroquinone (R01253, EC 1.5.5.2). Catalysed by RHH-type transcriptional regulator, proline utilization regulon repressor / proline dehydrogenase / delta 1-pyrroline-5-carboxylate dehydrogenase: putA (KB879_30515).
(2) (S)-1-Pyrroline-5-carboxylate <=> L-Glutamate 5-semialdehyde. L-Glutamate 5-semialdehyde <=> (S)-1-Pyrroline-5-carboxylate + H2O (R03314). Non-enzymatic.
(3) L-Glutamate 5-semialdehyde => L-Glutamate. L-Glutamate 5-semialdehyde + NADP+ + H2O <=> L-Glutamate + NADPH + H+ (R13148, EC 1.2.1.88). Catalysed by RHH-type transcriptional regulator, proline utilization regulon repressor / proline dehydrogenase / delta 1-pyrroline-5-carboxylate dehydrogenase: putA.

Reaction sequence 3 (genes listed for only part of it)
(1) L-Arginine => Agmatine. L-Arginine <=> Agmatine + CO2 (R00566, EC 4.1.1.19). Catalysed by arginine decarboxylase: KB879_26850.
(2) Agmatine => Putrescine. Reaction R01157. No gene is listed for this step.
(3) New starting compound: S-Adenosyl-L-methionine => S-Adenosylmethioninamine. Reaction R00178. No gene is listed for this step.
(4) S-Adenosylmethioninamine + Putrescine => Spermidine. S-Adenosylmethioninamine + Putrescine <=> 5'-Methylthioadenosine + Spermidine (R01920, EC 2.5.1.16). Catalysed by spermidine synthase: KB879_25125, KB879_25145, KB879_37135.

Reaction sequence 4 (genes listed for only part of it)
(1) Putrescine => N-Acetylputrescine. Reaction R01156. No gene is listed for this step.
(2) N-Acetylputrescine => N4-Acetylaminobutanal. N-Acetylputrescine + H2O + Oxygen <=> N4-Acetylaminobutanal + Ammonia + Hydrogen peroxide (R04025, EC 1.4.3.4). Catalysed by monoamine oxidase: KB879_31960, KB879_32030.
(3) N4-Acetylaminobutanal => 4-Acetamidobutanoate. N4-Acetylaminobutanal + NAD+ + H2O <=> 4-Acetamidobutanoate + NADH + H+ (R05050, EC 1.2.1.3). Catalysed by aldehyde dehydrogenase (NAD+): KB879_21885, KB879_03980, KB879_35265, KB879_32280, KB879_32360.
(4) 4-Acetamidobutanoate => 4-Aminobutanoate. Reaction R01987. No gene is listed for this step.

Further reactions
  (S)-1-Pyrroline-5-carboxylate <=> L-Proline. L-Proline + NAD+ <=> (S)-1-Pyrroline-5-carboxylate + NADH + H+ (R01248, EC 1.5.1.2). Catalysed by pyrroline-5-carboxylate reductase: KB879_27945.
  L-Arginine => L-Ornithine. L-Arginine + 2 H2O <=> L-Ornithine + CO2 + 2 Ammonia (R13308, EC 3.5.3.27). Catalysed by arginine dihydrolase: KB879_03655.
  4-Guanidinobutanamide => 4-Guanidinobutanoate. 4-Guanidinobutanamide + H2O <=> 4-Guanidinobutanoate + Ammonia (R03180, EC 3.5.1.4). Catalysed by amidase: KB879_19600, KB879_07605, KB879_08490, KB879_10625, KB879_11435, KB879_14410, KB879_16745, KB879_29240, KB879_32215, KB879_34100, KB879_34305.
  4-Aminobutyraldehyde => 4-Aminobutanoate. 4-Aminobutyraldehyde + NADP+ + H2O <=> 4-Aminobutanoate + NADPH + H+ (R01986, EC 1.2.1.3). Catalysed by aldehyde dehydrogenase (NAD+): KB879_21885, KB879_03980, KB879_35265, KB879_32280, KB879_32360.
  4-Aminobutyraldehyde => 4-Aminobutanoate. 4-Aminobutyraldehyde + NAD+ + H2O <=> 4-Aminobutanoate + NADH + H+ (R02549, EC 1.2.1.3). Catalysed by aldehyde dehydrogenase (NAD+): KB879_21885, KB879_03980, KB879_35265, KB879_32280, KB879_32360.
  Spermidine => 4-Aminobutyraldehyde. Spermidine + Oxygen + H2O <=> 1,3-Diaminopropane + 4-Aminobutyraldehyde + Hydrogen peroxide (R01914, EC 1.5.99.6). Catalysed by spermidine dehydrogenase: KB879_08175.
  Spermidine => 4-Aminobutyraldehyde. Spermidine + Acceptor + H2O <=> 1,3-Diaminopropane + 4-Aminobutyraldehyde + Reduced acceptor (R01915, EC 1.5.99.6). Catalysed by spermidine dehydrogenase: KB879_08175.
  Creatinine <=> Creatine. Creatinine + H2O <=> Creatine (R01884, EC 3.5.2.10). Catalysed by creatinine amidohydrolase: KB879_19620, KB879_07800.
  Creatinine => N-Methylhydantoin. Creatinine + H2O <=> N-Methylhydantoin + Ammonia (R02922, EC 3.5.4.21). Catalysed by cytosine/creatinine deaminase: KB879_04190, KB879_13145.
  L-Glutamate 5-semialdehyde => L-Glutamate. L-Glutamate 5-semialdehyde + NAD+ + H2O <=> L-Glutamate + NADH + H+ (R00245, EC 1.2.1.88). Catalysed by RHH-type transcriptional regulator, proline utilization regulon repressor / proline dehydrogenase / delta 1-pyrroline-5-carboxylate dehydrogenase: putA.
  (S)-1-Pyrroline-5-carboxylate => L-Glutamate. (S)-1-Pyrroline-5-carboxylate + NAD+ + 2 H2O <=> L-Glutamate + NADH + H+ (R00707, EC 1.2.1.88). Catalysed by RHH-type transcriptional regulator, proline utilization regulon repressor / proline dehydrogenase / delta 1-pyrroline-5-carboxylate dehydrogenase: putA.
  L-Proline => Hydroxyproline. L-Proline + 2-Oxoglutarate + Oxygen <=> Hydroxyproline + Succinate + CO2 (R01252, EC 1.14.11.2). Catalysed by prolyl 4-hydroxylase: KB879_11455, KB879_28525.
  L-1-Pyrroline-3-hydroxy-5-carboxylate => Hydroxyproline. Hydroxyproline + NAD+ <=> L-1-Pyrroline-3-hydroxy-5-carboxylate + NADH + H+ (R03291, EC 1.5.1.2). Catalysed by pyrroline-5-carboxylate reductase: KB879_27945.
  L-1-Pyrroline-3-hydroxy-5-carboxylate => Hydroxyproline. Hydroxyproline + NADP+ <=> L-1-Pyrroline-3-hydroxy-5-carboxylate + NADPH + H+ (R03293, EC 1.5.1.2). Catalysed by pyrroline-5-carboxylate reductase: KB879_27945.
  L-4-Hydroxyglutamate semialdehyde => L-erythro-4-Hydroxyglutamate. L-erythro-4-Hydroxyglutamate + NADH + H+ <=> L-4-Hydroxyglutamate semialdehyde + NAD+ + H2O (R05051, EC 1.2.1.88). Catalysed by RHH-type transcriptional regulator, proline utilization regulon repressor / proline dehydrogenase / delta 1-pyrroline-5-carboxylate dehydrogenase: putA.
  L-erythro-4-Hydroxyglutamate => (4R)-4-Hydroxy-2-oxoglutarate. D-Aspartate + (4R)-4-Hydroxy-2-oxoglutarate <=> Oxaloacetate + L-erythro-4-Hydroxyglutamate (R05053, EC 2.6.1.21). Catalysed by D-alanine transaminase: KB879_24380.
  L-1-Pyrroline-3-hydroxy-5-carboxylate => L-erythro-4-Hydroxyglutamate. L-1-Pyrroline-3-hydroxy-5-carboxylate + NAD+ + 2 H2O <=> L-erythro-4-Hydroxyglutamate + NADH + H+ (R04444, EC 1.2.1.88). Catalysed by RHH-type transcriptional regulator, proline utilization regulon repressor / proline dehydrogenase / delta 1-pyrroline-5-carboxylate dehydrogenase: putA.
  L-1-Pyrroline-3-hydroxy-5-carboxylate => L-erythro-4-Hydroxyglutamate. L-1-Pyrroline-3-hydroxy-5-carboxylate + NADP+ + 2 H2O <=> L-erythro-4-Hydroxyglutamate + NADPH + H+ (R04445, EC 1.2.1.88). Catalysed by RHH-type transcriptional regulator, proline utilization regulon repressor / proline dehydrogenase / delta 1-pyrroline-5-carboxylate dehydrogenase: putA.
  1-Pyrroline-2-carboxylate => L-Proline. L-Proline + NAD+ <=> 1-Pyrroline-2-carboxylate + NADH + H+ (R01246, EC 1.5.1.1). Catalysed by 1-piperideine-2-carboxylate/1-pyrroline-2-carboxylate reductase [NAD(P)H]: KB879_30735.
  1-Pyrroline-2-carboxylate => L-Proline. L-Proline + NADP+ <=> 1-Pyrroline-2-carboxylate + NADPH + H+ (R01249, EC 1.5.1.1). Catalysed by 1-piperideine-2-carboxylate/1-pyrroline-2-carboxylate reductase [NAD(P)H]: KB879_30735.
  L-Ornithine <=> L-Proline. L-Ornithine <=> L-Proline + Ammonia (R00671, EC 4.3.1.12). Catalysed by ornithine cyclodeaminase: KB879_03660.
  Peptide => L-Proline. Peptide + H2O <=> L-Proline + Peptide (R00135, EC 3.4.11.5). Catalysed by proline iminopeptidase: pip (KB879_17455), KB879_10050.

Name of this pathway: Arginine and proline metabolism - Cupriavidus sp. KK10
KEGG pathway cuk00330
Class: Metabolism > Amino acid metabolism

Modules complete in this genome
  Proline biosynthesis, glutamate => proline (M00015)
  Proline degradation, proline => glutamate (M00970)
